Nucleotides and nucleic acids in an organism or community that the file does not name
Subsystem of 709_or_mb1_mdr_rdr_dp_mb2_lib_bz_fix (emmaatlls/git_repository_emma), a genome-scale metabolic model of an organism or community that the file does not name. It holds 12 reactions and 7 genes.
The model file names no subsystems; reactions are grouped by the subsystem or pathway that their identifiers have in BiGG, VMH, KEGG or MetaCyc, so a group may be only a fragment of its pathway.

1. 3  nucleotidase  3  AMP, EC 3.1.3.6
   3 AMP + H2O ⇌ Adenosine + Phosphate  (cytosol)
   Genes: BFONLB_01602

2. 3  nucleotidase  3  UMP, EC 3.1.3.6
   3 UMP + H2O ⇌ Phosphate + Uridine  (cytosol)
   Genes: BFONLB_01602 or BFONLB_02100

3. 3  nucleotidase  3  cMP, EC 3.1.3.6
   3 CMP + H2O ⇌ Cytidine + Phosphate  (cytosol)
   Genes: BFONLB_01602 or BFONLB_02100

4. 3  nucleotidase  guanosine 3  phosphate, EC 3.1.3.6
   Guanosine 3 phosphate + H2O ⇌ Guanosine + Phosphate  (cytosol)
   Genes: BFONLB_01602 or BFONLB_02100

5. Deoxycytidine kinase, EC 2.7.1.145, 2.7.1.213, 2.7.1.74
   ATP + Deoxycytidine → ADP + DCMP + H+  (cytosol)
   Genes: BFONLB_02858 or BFONLB_05900

6. Deoxyinosine kinase
   ATP + Deoxyinosine → ADP + DIMP C10H12N4O7P + H+  (cytosol)
   Genes: BFONLB_00075 or BFONLB_05899

7. NAD kinase  GTP, EC 2.7.1.23
   GTP + NAD+ → GDP + H+ + NADP+  (cytosol)
   Genes: BFONLB_04656

8. NAD kinase  dATP, EC 2.7.1.23
   DATP + NAD+ → DADP + H+ + NADP+  (cytosol)
   Genes: BFONLB_04656

9. NAD kinase  dGTP, EC 2.7.1.23
   DGTP + NAD+ → DGDP + H+ + NADP+  (cytosol)
   Genes: BFONLB_04656

10. NAD kinase  dCTP, EC 2.7.1.23
   DCTP + NAD+ → DCDP + H+ + NADP+  (cytosol)
   Genes: BFONLB_04656

11. NAD kinase  dTTP, EC 2.7.1.23
   DTTP + NAD+ → DTDP + H+ + NADP+  (cytosol)
   Genes: BFONLB_04656

12. Uricase, EC 1.7.3.3
   2 H2O + O2 + Urate → Allantoin + CO2 + Hydrogen peroxide  (cytosol)

Genes: BFONLB_01602, BFONLB_02100, BFONLB_02858, BFONLB_05900, BFONLB_00075, BFONLB_05899, BFONLB_04656